Folate Metabolism in an organism or community that the file does not name
Subsystem of SRR9275340.asm1 (Gibbons-Lab/2021_microbiome_course_data), a genome-scale metabolic model of an organism or community that the file does not name. It holds 13 reactions and 11 genes.
The model file names no subsystems; reactions are grouped by the subsystem or pathway that their identifiers have in BiGG, VMH, KEGG or MetaCyc, so a group may be only a fragment of its pathway.

1. Folate reductase, EC 1.5.1.3
   Folate + NADPH + H+ → 7,8-Dihydrofolate + NADP+  (cytosol)
   Genes: k141_141_389

2. Formate-tetrahydrofolate ligase, EC 6.3.4.3
   ATP + Formate + 5,6,7,8-Tetrahydrofolate → 10-Formyltetrahydrofolate + ADP + Phosphate  (cytosol)
   Genes: k141_141_170 or k141_72_159

3. Methenyltetrahydrofolate cyclohydrolase, EC 1.5.1.15, 3.5.4.9
   H2O + 5,10-Methenyltetrahydrofolate ⇌ 10-Formyltetrahydrofolate + H+  (cytosol)
   Genes: k141_141_170 or k141_72_159

4. Glycine Cleavage System, EC 1.4.4.2, 1.8.1.4, 2.1.2.10
   Glycine + NAD+ + 5,6,7,8-Tetrahydrofolate → CO2 + 5,10-Methylenetetrahydrofolate + NADH + Ammonium  (cytosol)
   Genes: k141_30_9 or (k141_153_64 and k141_30_9)

5. Methylenetetrahydrofolate dehydrogenase (NADP), EC 1.5.1.5
   5,10-Methylenetetrahydrofolate + NADP+ ⇌ 5,10-Methenyltetrahydrofolate + NADPH  (cytosol)
   Genes: k141_141_170 or k141_72_159

6. Methenyltetrahydrofolate cyclohydrolase, EC 1.5.1.15, 3.5.4.9
   H2O + 5,10-Methenyltetrahydrofolate → 10-Formyltetrahydrofolate + H+  (cytosol)
   Genes: k141_72_159

7. Tetrahydrofolate aminomethyltransferase, EC 2.1.2.10
   H2O + 5,10-Methenyltetrahydrofolate → 5-Formyltetrahydrofolate + H+  (cytosol)
   Genes: k141_153_24

8. 5 formethyltetrahydrofolate cyclo ligase, EC 6.3.3.2
   5-Formyltetrahydrofolate + ATP → ADP + 5,10-Methenyltetrahydrofolate + Phosphate  (cytosol)
   Genes: k141_141_292

9. Methylenetetrahydrofolate dehydrogenase  NAD, EC 1.5.1.15
   5,10-Methylenetetrahydrofolate + NAD+ → 5,10-Methenyltetrahydrofolate + NADH  (cytosol)
   Genes: k141_72_159

10. 5,10-methylenetetrahydrofolate reductase (NADH), EC 1.5.1.20
   2 H+ + 5,10-Methylenetetrahydrofolate + NADH → 5-Methyltetrahydrofolate + NAD+  (cytosol)
   Genes: k141_72_70

11. 5 10 methylenetetrahydrofolatereductase  NADPH, EC 1.5.1.20
   2 H+ + 5,10-Methylenetetrahydrofolate + NADPH → 5-Methyltetrahydrofolate + NADP+  (cytosol)
   Genes: k141_72_70

12. 2-amino-4-hydroxy-6-hydroxymethyldihydropteridine diphosphokinase
   2 Amino 4 hydroxy 6 hydroxymethyl 7 8 dihydropteridine + ATP → 2 Amino 4 hydroxy 6 hydroxymethyl 7 8 dihydropteridine diphosphate + AMP + H+  (cytosol)
   Genes: k141_141_409 or k141_141_411

13. Dihydropteroate synthase, EC 2.5.1.15
   2 Amino 4 hydroxy 6 hydroxymethyl 7 8 dihydropteridine diphosphate + 4-Aminobenzoate → Dihydropteroate + Diphosphate  (cytosol)
   Genes: k141_141_410